Fructose and mannose metabolism in an organism or community that the file does not name
Subsystem of bin66.mdl (vicru93/Community-scale-metabolic-modelling-in-AD), a genome-scale metabolic model of an organism or community that the file does not name. It holds 13 reactions and 20 genes.
The model file names no subsystems; reactions are grouped by the subsystem or pathway that their identifiers have in BiGG, VMH, KEGG or MetaCyc, so a group may be only a fragment of its pathway.

- ATP + D-fructose-1-phosphate -> ADP + H+ + D-fructose-1,6-bisphosphate in the cytosol. ATP:D-fructose-1-phosphate 6-phosphotransferase (EC 2.7.1.56), encoded by bin66.fa_assembly.RAST.CDS.126_mRNA and bin66.fa_assembly.RAST.CDS.126 and bin66.fa_assembly.RAST.CDS.1061_mRNA and bin66.fa_assembly.RAST.CDS.1061.
- D-fructose-1-phosphate <-> Glycerone-phosphate + D-Glyceraldehyde in the cytosol. D-Fructose 1-phosphate D-glyceraldehyde-3-phosphate-lyase (EC 4.1.2.13), encoded by bin66.fa_assembly.RAST.CDS.1144 and bin66.fa_assembly.RAST.CDS.1144_mRNA.
- NADP + GDP-L-fucose <-> NADPH + H+ + GDP-4-dehydro-D-rhamnose in the cytosol. GDP-L-fucose:NADP+ 4-oxidoreductase (3,5-epimerizing) (EC 1.1.1.271), encoded by bin66.fa_assembly.RAST.CDS.2499_mRNA and bin66.fa_assembly.RAST.CDS.2499.
- L-Fucose <-> L-Fuculose in the cytosol. L-fucose aldose-ketose-isomerase (EC 5.3.1.25, 5.3.1.3), encoded by bin66.fa_assembly.RAST.CDS.1850.
- L-Rhamnose <-> L-Rhamnulose in the cytosol. L-Rhamnose ketol-isomerase (EC 5.3.1.14), encoded by bin66.fa_assembly.RAST.CDS.1629.
- ATP + L-Rhamnulose -> ADP + H+ + L-Rhamnulose 1-phosphate in the cytosol. ATP:L-rhamnulose 1-phosphotransferase (EC 2.7.1.5), encoded by bin66.fa_assembly.RAST.CDS.1627_mRNA and bin66.fa_assembly.RAST.CDS.1627.
- beta-L-Rhamnose <-> L-Rhamnulose in the cytosol. L-Rhamnose ketol-isomerase (EC 5.3.1.14), encoded by bin66.fa_assembly.RAST.CDS.1629.
- alpha-L-Rhamnose <-> L-Rhamnulose in the cytosol. L-Rhamnose ketol-isomerase (EC 5.3.1.14), encoded by bin66.fa_assembly.RAST.CDS.1629.
- D-mannose-6-phosphate <-> D-Mannose1-phosphate in the cytosol. D-Mannose 6-phosphate 1,6-phosphomutase (EC 5.4.2.8), encoded by bin66.fa_assembly.RAST.CDS.2528 and bin66.fa_assembly.RAST.CDS.2528_mRNA.
- GTP + D-Mannose1-phosphate -> PPi + GDP-mannose in the cytosol. GTP:alpha-D-mannose-1-phosphate guanylyltransferase (EC 2.7.7.13), encoded by bin66.fa_assembly.RAST.CDS.5 and bin66.fa_assembly.RAST.CDS.5_mRNA.
- GDP-mannose -> H2O + GDP-4-dehydro-D-rhamnose in the cytosol. GDP-mannose 4,6-hydro-lyase (GDP-4-dehydro-6-deoxy-D-mannose-forming) (EC 4.2.1.47), encoded by bin66.fa_assembly.RAST.CDS.1245_mRNA and bin66.fa_assembly.RAST.CDS.1245.
- H2O + 2 NAD + GDP-mannose <-> 2 NADH + 3 H+ + GDP-D-mannuronate in the cytosol. GDP-D-mannose:NAD+ 6-oxidoreductase (EC 1.1.1.132), encoded by bin66.fa_assembly.RAST.CDS.1527 and bin66.fa_assembly.RAST.CDS.1527_mRNA.
- GDP + D-Mannose1-phosphate -> Phosphate + GDP-mannose in the cytosol. GDP:D-mannose-1-phosphate guanylyltransferase (EC 2.7.7.22), encoded by bin66.fa_assembly.RAST.CDS.5 and bin66.fa_assembly.RAST.CDS.5_mRNA.